GCF_001425485 (apachecolab/GEM-Generation-Pipeline), a genome-scale metabolic model of an organism or community that the file does not name: subsystems with one or two reactions
The model file names no subsystems; reactions are grouped by the subsystem or pathway that their identifiers have in BiGG, VMH, KEGG or MetaCyc, so a group may be only a fragment of its pathway.

Pantothenate and CoA biosynthesis
- 2-Dehydropantoate ⇌ 3-Methyl-2-oxobutanoate + Formaldehyde in the cytosol. 2-dehydropantoate formaldehyde-lyase (3-methyl-2-oxobutanoate-forming) (EC 2.1.2.11, 4.1.2.12), encoded by WP_056696691.1.
- H+ + N-Pantothenoylcysteine ⇌ CO2 + Pantetheine in the cytosol. PNCDC_1, no gene assigned.

Benzoate degradation
- Coenzyme A + 3-Oxoadipyl-CoA → Acetyl-CoA + Succinyl-CoA in the cytosol. 3-oxoadipyl-CoA thiolase (EC 2.3.1.16, 2.3.1.174), encoded by WP_056694274.1 or WP_056699629.1.
- 4-Carboxymuconolactone + H+ → 5-Oxo-4,5-dihydrofuran-2-acetate + CO2 in the cytosol. 4 carboxymuconolactone decarboxylase (EC 4.1.1.44), encoded by WP_056690711.1 or WP_056698212.1.

Urea cycle and metabolism of amino groups
- 4-Aminobutanal + H2O + Nicotinamide adenine dinucleotide phosphate ⇌ 4-Aminobutanoate + 2 H+ + Nicotinamide adenine dinucleotide phosphate - reduced in the cytosol. 4-Aminobutyraldehyde:NAD+ oxidoreductase (EC 1.2.1.3), encoded by WP_056697004.1 or WP_056697935.1.

Cofactor and Prosthetic Group Biosynthesis, Thiamine Metabolism
- 4-Hydroxy-benzyl alcohol + Nicotinamide adenine dinucleotide ⇌ 4-Hydroxybenzaldehyde + H+ + Nicotinamide adenine dinucleotide - reduced in the cytosol. 4 hydroxy benzyl alcohol dehydrogenase, no gene assigned.

PHB byosynthesis
- Acetoacetyl-CoA + H+ + Nicotinamide adenine dinucleotide phosphate - reduced ⇌ (R)-3-Hydroxybutyryl-CoA + Nicotinamide adenine dinucleotide phosphate in the cytosol. Acetoacetyl CoA reductase (EC 1.1.1.36), encoded by WP_056694277.1.

Glycolysis/Gluconeogensis/Butanoate metabolism
- H+ + Pyruvate + Thiamine diphosphate → 2-(alpha-Hydroxyethyl)thiamine diphosphate + CO2 in the cytosol. Acetolactate synthase (step 1), no gene assigned.

Alternate Carbon, Butanediol Metabolism
- R Acetoin + Coenzyme A + Nicotinamide adenine dinucleotide → Acetaldehyde + Acetyl-CoA + H+ + Nicotinamide adenine dinucleotide - reduced in the cytosol. Acetoin dehydrogenase, encoded by (WP_056687735.1 and WP_056689124.1) or (WP_056695222.1 and WP_056695223.1 and WP_082537254.1) or (WP_056695222.1 and WP_056699575.1 and WP_057180607.1).

Vitamins & Cofactor Biosynthesis
- Adenosyl cobinamide + H2O ⇌ Adenosyl-cobyric acid + 1-Aminopropan-2-ol in the cytosol. MNXR85327 (EC 3.5.1.90), no gene assigned.

Coenzymes and prosthetic groups
- 5-amino-1-(5-phospho-D-ribosyl)imidazole + H2O → 4-Amino-5-hydroxymethyl-2-methylpyrimidine + Glycolaldehyde + 0.5 O2 + Phosphate in the cytosol. 4 amino 5 hydroxymethyl 2 methylpyrimidine synthetase, encoded by WP_056699018.1.

Purine metabolism (De novo)
- 5-amino-1-(5-phospho-D-ribosyl)imidazole + ATP + CO2 + H2O → 5-amino-1-(5-phospho-D-ribosyl)imidazole-4-carboxylate + ADP + 2 H+ + Phosphate in the cytosol. Phosphoribosylaminoimidazole carboxylase  ATP dependent, encoded by WP_056697683.1 and WP_056697822.1.
- ATP + Glycine + 5-Phospho-beta-D-ribosylamine ⇌ ADP + N1-(5-Phospho-D-ribosyl)glycinamide + H+ + Phosphate in the cytosol. Phosphoribosylamine---glycine ligase (EC 6.3.4.13), encoded by WP_056694840.1.

1 2 Propanediol Catabolism
- H+ + Nicotinamide adenine dinucleotide - reduced + Propanal ⇌ Nicotinamide adenine dinucleotide + 1-Propanol in the cytosol. Alcohol dehydrogenase Propanal (EC 1.1.1.1, 1.1.1.2, 1.1.1.202, 1.1.1.21, 1.1.1.51), encoded by WP_056693044.1.

Ubiquinone Biosynthesis
- 2-Demethylmenaquinone 8 + S-Adenosyl-L-methionine + H+ → S-Adenosyl-L-homocysteine + Menaquinol 8 in the cytosol. S-adenosylmethione:2-demthylmenaquinone methyltransferase (menaquinone 8), encoded by WP_056690757.1.

beta-Alanine metabolism
- L-Carnosine + H2O → Beta-Alanine + L-Histidine in the cytosol. Nalpha-(beta-alanyl)-L-histidine hydrolase IR, encoded by WP_056689081.1.
- Beta-Alanine + Pyruvate ⇌ L-Alanine + Malonate semialdehyde in the cytosol. B alanine pyruvate aminotransferase (EC 2.6.1.18), encoded by WP_056696141.1.

Cofactor and Prosthetic Group Biosynthesis, Pantothenate and CoA Biosynthesis
- ATP + H+ + Pantetheine 4'-phosphate → Dephospho-CoA + Diphosphate in the cytosol. ATP:pantetheine-4'-phosphate adenylyltransferase (EC 2.7.7.3), encoded by WP_056691149.1.

Pentose and glucuronate interconversions
- L-Arabinose + H+ + Nicotinamide adenine dinucleotide phosphate - reduced → L Arabinitol + Nicotinamide adenine dinucleotide phosphate in the cytosol. Arabinose reductase (EC 1.1.1.2, 1.1.1.21), encoded by WP_056691266.1.
- ATP + D-Ribulose → ADP + H+ + D-Ribulose 5-phosphate in the cytosol. D-ribulokinase (D-ribulose) (EC 2.7.1.16, 2.7.1.47), encoded by WP_056687896.1.

arsenate detoxification II
- Arsenate + Reduced thioredoxin + 2 H+ → Arsenite + H2O + Oxidized thioredoxin in the cytosol. Arsenate reductase (thioredoxin) (EC 1.20.4.1, 1.20.4.4), encoded by WP_056694483.1.

Lipid Metabolism
- Dihydrolipoamide + Isobutyryl-CoA ⇌ S-(2-Methylpropanoyl)-dihydrolipoamide + Coenzyme A + H+ in the cytosol. 2-methylpropanoyl-CoA enzyme N6-dihydrolipoyllysine, encoded by WP_056699575.1.
- ATP + Glycerol → ADP + Glycerol 3-phosphate + H+ in the cytosol. Glycerol kinase (reversible), encoded by WP_056697290.1.

Transport of unknown mechanism
- Biotin [cytosol] ⇌ Biotin [extracellular space]. Release of biotin across the basolatral membrane, encoded by WP_056696166.1.
- 2,3-Dihydroxybenzoate [cytosol] + H+ [cytosol] → 2,3-dihydroxybenzoate [extracellular space]. DH23t, no gene assigned.

Alternate Carbon and Nitrogen source, Nucleotide Metabolism
- 3-Ureidoisobutyrate + H2O + 2 H+ → L-3-Amino-isobutanoate + CO2 + Ammonium in the cytosol. Beta ureidopropionase, encoded by WP_056696142.1.

ROS Detoxification
- 2 Hydrogen peroxide → 2 H2O + O2 in the cytosol. Catalase (EC 1.11.1.21, 1.11.1.6), encoded by WP_056696749.1.
- 2 H+ + 2 Superoxide anion → Hydrogen peroxide + O2 in the cytosol. Superoxide dismutase (EC 1.15.1.1), encoded by WP_056689546.1 or WP_056696105.1.

Other function
- Choline + Flavin adenine dinucleotide oxidized → Betaine aldehyde + Flavin adenine dinucleotide reduced in the cytosol. Choline dehydrogenase  FAD dependent (EC 1.1.99.1), encoded by WP_056693044.1.

Oxidoreduction of electron transfer metabolites
- Carbon monoxide + Oxidized ferredoxin + H2O → CO2 + Reduced ferredoxin + 2 H+ in the cytosol. CO2FO, encoded by WP_056695989.1.
- H+ + Nicotinamide adenine dinucleotide phosphate - reduced + Succinyl-CoA ⇌ Coenzyme A + Nicotinamide adenine dinucleotide phosphate + Succinic semialdehyde in the cytosol. Succinyl-coA reductase (NADPH) (EC 1.2.1.76), encoded by WP_056688087.1.

Carbon metabolism
- Carbon monoxide + 2 Oxidized ferredoxin + H2O ⇌ CO2 + 2 Reduced ferredoxin + 2 H+ in the cytosol. MNXR26399, encoded by WP_056693920.1 and WP_056694644.1 and WP_056694646.1.

Sulfite metabolism
- Hydrogen cyanide + Thiosulfate → H+ + Sulfite + Thiocyanate in the cytosol. Cyanide sulfurtransferase (EC 2.8.1.1), encoded by WP_056689395.1 or WP_056692033.1.

Aromatic Compounds Degradation, Phenylacetyl CoA Catabolom
- 2 Ferricytochrome c C42H52FeN8O6S2 [cytosol] + Reduced pyrroloquinoline-quinone [periplasm] → 2 Ferrocytochrome c C42H53FeN8O6S2 [cytosol] + Pyrroloquinoline-quinone [periplasm]. Cytochrome c reductase  pqq dependent, no gene assigned.
- Phenylethyl alcohol + Pyrroloquinoline-quinone + H+ → Phenylacetaldehyde + Reduced pyrroloquinoline-quinone in the periplasm. PhenylethylalcoholPQQ oxidoreductase, encoded by WP_056694091.1.

Energy Metabolism
- 2 Ferrocytochrome C [cytosol] + 4 H+ [cytosol] + 0.5 O2 [cytosol] → 2 Ferricytochrome c [cytosol] + H2O [cytosol] + 2 H+ [periplasm]. Cytochrome-c oxidase (2 protons translocated) periplasm (EC 1.9.3.1), encoded by WP_082537130.1.
- 2 Ferricytochrome c [cytosol] + H+ [cytosol] + Menaquinol 8 [cytosol] → 2 Ferrocytochrome C [cytosol] + 3 H+ [periplasm] + Menaquinone 8 [cytosol]. Menaquinone cytochrome oxidoreductase (periplasmic) 3 proton translocated / 2e-, no gene assigned.

Alternate Carbon and Nitrogen source, Ectoine Metabolism
- L-2,4-Diaminobutanoate + 2-Oxoglutarate + H+ ⇌ L-Aspartate 4-semialdehyde + L-Glutamate in the cytosol. DABA aminotransferase, encoded by WP_056689892.1.

Folate biosynthesis
- Dihydroneopterin → 2 Amino 4 hydroxy 6 hydroxymethyl 7 8 dihydropteridine + Glycolaldehyde in the cytosol. Dihydroneopterin aldolase, encoded by WP_056694908.1 or WP_156382207.1.
- 2 Amino 4 hydroxy 6 hydroxymethyl 7 8 dihydropteridine + 4-Aminobenzoate → Dihydropteroate + H2O in the cytosol. Dihydropteroate synthase, encoded by WP_056693510.1.

Riboflavin metabolism
- GTP + 3 H2O → 2 5 Diamino 6 hydroxy 4 5 phosphoribosylamino pyrimidine + Formate + 2 H+ + Diphosphate in the cytosol. GTP cyclohydrolase II, encoded by WP_082537537.1.
- 2 5 Diamino 6 hydroxy 4 5 phosphoribosylamino pyrimidine + H2O + H+ → 5-Amino-6-(5'-phosphoribosylamino)uracil + Ammonium in the cytosol. Diaminohydroxyphosphoribosylaminopyrimidine deaminase, no gene assigned.

Inositol Metabolism
- D-2,3-Diketo 4-deoxy-epi-inositol + H2O → 2-Deoxy-5-keto-D-gluconic acid + H+ in the cytosol. D-2,3-Diketo 4-deoxy-epi-inositol dehydratase (EC 3.7.1), encoded by WP_056689333.1 and WP_056695654.1.

Methane metabolism
- Formate + Nicotinamide adenine dinucleotide → CO2 + Nicotinamide adenine dinucleotide - reduced in the cytosol. Formate dehydrogenase (EC 1.2.1.2), encoded by WP_056690809.1 or WP_056699467.1 or WP_056699512.1 or WP_056700027.1 or (WP_056700030.1 and WP_056700033.1 and WP_056700036.1 and WP_200944790.1).

Membrane bioenergetics
- FMN C17H19N4O9P + H+ + Nicotinamide adenine dinucleotide phosphate - reduced → Flavin mononucleotide reduced C17H21N4O9P + Nicotinamide adenine dinucleotide phosphate in the cytosol. FMN reductase  NADPH dependent, no gene assigned.
- 2 H+ [cytosol] + Menaquinol 7 [cytosol] + Nitrate [cytosol] → H2O [cytosol] + 2 H+ [extracellular space] + Menaquinone 7 [cytosol] + Nitrite [cytosol]. Nitrate reductase, encoded by WP_056694664.1.

Cholesterol metabolism
- Farnesyl diphosphate + Isopentenyl diphosphate → Geranylgeranyl diphosphate + Diphosphate in the cytosol. Farnesyltranstransferase (EC 2.5.1.29), encoded by WP_056694269.1.
- Acetoacetyl-CoA + Acetyl-CoA + H2O → Coenzyme A + H+ + Hydroxymethylglutaryl CoA in the cytosol. Hydroxymethylglutaryl CoA synthase (EC 2.3.3.10), no gene assigned.

PEP-dependent transporter
- L-fuculose [extracellular space] + Phosphoenolpyruvate [cytosol] → L-Fuculose 1-phosphate [cytosol] + Pyruvate [cytosol]. FUCpts, no gene assigned.
- Phosphoenolpyruvate [cytosol] + D-Sorbitol [extracellular space] → Pyruvate [cytosol] + D-Sorbitol 6-phosphate [cytosol]. D-sorbitol transport via PEP:Pyr PTS, encoded by WP_056695074.1 or WP_056695083.1.

Galactose metabolism
- Beta D-Galactose → D-Galactose in the cytosol. Aldose 1-epimerase (galactose) (EC 5.1.3.3), encoded by WP_056688103.1 or WP_056695122.1.

One carbon pool by folate
- S Aminomethyldihydrolipoylprotein CH6NS2X + 5,6,7,8-Tetrahydrofolate → Dihydrolipolprotein H2S2X + 5,10-Methylenetetrahydrofolate + Ammonium in the cytosol. Glycine cleavage complex (EC 2.1.2.10), encoded by WP_056687820.1 or WP_082536854.1.

Vitamin B12 and protoheme metabolism
- Adenosyl cobinamide + GTP ⇌ Adenosyl cobinamide phosphate + GDP + H+ in the cytosol. GDOCBIK, no gene assigned.

Membrane Metabolism
- 5 L Glutamyl L alanine → 5-Oxoproline + L-Alanine in the cytosol. GGLUCT2, no gene assigned.

Calvin cycle/Pentose phosphate pathway
- (R)-S-Lactoylglutathione ⇌ Reduced glutathione + Methylglyoxal in the cytosol. Glyoxalase I; Ni-dependent (EC 4.4.1.5), encoded by WP_056693671.1.

Aromatic Compounds Degradation, Toluene Pathway
- 2-Hydroxymuconate semialdehyde + H2O → Formate + 2 H+ + 2-Oxopent-4-enoate in the cytosol. 2 hydroxymuconic semi aldehyde (EC 3.7.1.9), no gene assigned.
- 4-Hydroxy-2-oxohexanoic acid → Propanal + Pyruvate in the cytosol. 4-hydroxy-2-oxopentanoate aldolase(p-xylene) (EC 4.1.2.n4, 4.1.3.39, 4.1.3.43), no gene assigned.

Citrate cycle (TCA cycle)
- Isocitrate + Nicotinamide adenine dinucleotide ⇌ 2-Oxoglutarate + CO2 + Nicotinamide adenine dinucleotide - reduced in the cytosol. Isocitrate dehydrogenase (NAD) (EC 1.1.1.286, 1.1.1.41), encoded by WP_056699165.1.

Inorganic polyphosphates metabolism
- H2O + Diphosphate → 2 Phosphate + H+ in the cytosol. Inorganic diphosphatase, encoded by WP_056699450.1.

Fatty acid elongation
- Acetyl-CoA + 20 H+ + 7 Malonyl CoA + 14 Nicotinamide adenine dinucleotide phosphate - reduced → 7 CO2 + 8 Coenzyme A + 6 H2O + Hexadecanoate (n-C16:0) + 14 Nicotinamide adenine dinucleotide phosphate in the cytosol. B-ketoacyl synthetase (palmitate, n-C16:0) (EC 2.3.1.41, 2.3.1.85), encoded by (WP_056690347.1 and WP_056690350.1 and WP_056690356.1) or (WP_056690347.1 and WP_056690350.1 and WP_056690356.1 and WP_056694872.1).

Mannan Metabolism
- H2O + Mannotriose (beta-1,4) → D-Mannose + Mannobiose (beta-1,4) in the cytosol. Mannase, no gene assigned.
- H2O + Mannobiose (beta-1,4) → 2 D-Mannose in the cytosol. Mannase, no gene assigned.

Terpenoid backbone biosynthesis
- 2-C-methyl-D-erythritol 2,4-cyclodiphosphate + Reduced ferredoxin + H+ ⇌ Oxidized ferredoxin + 1-hydroxy-2-methyl-2-(E)-butenyl 4-diphosphate + H2O in the cytosol. MECDPDH4E, encoded by WP_056694940.1.
- 2-C-methyl-D-erythritol 2,4-cyclodiphosphate + Nicotinamide adenine dinucleotide phosphate - reduced → 1-hydroxy-2-methyl-2-(E)-butenyl 4-diphosphate + H2O + Nicotinamide adenine dinucleotide phosphate in the cytosol. 2C-methyl-D-erythritol 2,4 cyclodiphosphate dehydratase, encoded by WP_056694940.1.

Cofactor and Prosthetic Group Biosynthesis, Terpenoid backbone biosynthesis
- 2-C-methyl-D-erythritol 4-phosphate + CTP + H+ → 4-(cytidine 5'-diphospho)-2-C-methyl-D-erythritol + Diphosphate in the cytosol. 2-C-methyl-D-erythritol 4-phosphate cytidylyltransferase, no gene assigned.

Cysteine and methionine metabolism
- L-Methionine ⇌ D-Methionine in the cytosol. METRR, no gene assigned.

Mannitol Metabolism
- D-Mannitol + Nicotinamide adenine dinucleotide → D-Fructose + H+ + Nicotinamide adenine dinucleotide - reduced in the cytosol. Mannitol dehydrogenase (fructose) (EC 1.1.1.11, 1.1.1.67), encoded by WP_056697877.1.
- D-Mannitol + Nicotinamide adenine dinucleotide ⇌ H+ + D-Mannose + Nicotinamide adenine dinucleotide - reduced in the cytosol. Mannitol dehydrogenase (EC 1.1.1.255), encoded by WP_056697877.1.

NAD Metabolism
- ATP + Deamino-NAD+ + L-Glutamine + H2O → AMP + L-Glutamate + H+ + Nicotinamide adenine dinucleotide + Diphosphate in the cytosol. Nicotinate-mononucleotide adenylyltransferase (EC 6.3.5.1), encoded by WP_082537538.1.
- Phosphate + N Ribosylnicotinamide ⇌ H+ + Nicotinamide + Alpha-D-Ribose 1-phosphate in the cytosol. Purine nucleoside phosphorylase (EC 2.4.2.1), encoded by WP_056696668.1.

Nicotinate and nicotinamide metabolism
- H+ + Nicotinate + 5-Phospho-alpha-D-ribose 1-diphosphate ⇌ Nicotinate D-ribonucleotide + Diphosphate in the cytosol. NAPRTase (rev) (EC 2.4.2.11), encoded by WP_056694067.1.

Other
- H+ + Ammonia ⇌ Ammonium in the cytosol. Ammomnium proton dissociation, spontaneous (no gene).

NO3 transport
- Nitrate [extracellular space] ⇌ Nitrate [cytosol]. Nitrate transport, extracellular, encoded by WP_056698563.1.

Biomass and maintenance functions
- ATP + H2O → ADP + H+ + Phosphate in the cytosol. Nucleoside-triphosphatase (ATP) (EC 3.6.1.15, 3.6.1.3, 3.6.1.5, 3.6.1.8, 3.6.3.1, 3.6.3.10, 3.6.3.11, 3.6.3.12, 3.6.3.14, 3.6.3.15, 3.6.3.16, 3.6.3.17, 3.6.3.18, 3.6.3.19, 3.6.3.2, 3.6.3.20, 3.6.3.21, 3.6.3.22, 3.6.3.23, 3.6.3.24, 3.6.3.25, 3.6.3.26, 3.6.3.27, 3.6.3.28, 3.6.3.29, 3.6.3.3, 3.6.3.30, 3.6.3.31, 3.6.3.32, 3.6.3.33, 3.6.3.34, 3.6.3.35, 3.6.3.36, 3.6.3.37, 3.6.3.38, 3.6.3.39, 3.6.3.4, 3.6.3.40, 3.6.3.41, 3.6.3.42, 3.6.3.43, 3.6.3.44, 3.6.3.46, 3.6.3.47, 3.6.3.48, 3.6.3.49, 3.6.3.5, 3.6.3.50, 3.6.3.51, 3.6.3.52, 3.6.3.53, 3.6.3.54, 3.6.3.6, 3.6.3.7, 3.6.3.8, 3.6.3.9, 3.6.4.1, 3.6.4.10, 3.6.4.11, 3.6.4.12, 3.6.4.13, 3.6.4.2, 3.6.4.3, 3.6.4.4, 3.6.4.5, 3.6.4.6, 3.6.4.7, 3.6.4.8, 3.6.4.9), encoded by WP_056689104.1 or WP_056695473.1.
- ATP + H2O → ADP + H+ + Phosphate in the cytosol. ATP maintenance requirement (EC 3.6.1.15, 3.6.1.3, 3.6.1.5), no gene assigned.

Glutathione metabolism
- 5-Oxoproline + ATP + 2 H2O → ADP + L-Glutamate + H+ + Phosphate in the cytosol. 5-Oxoproline amidohydrolase (ATP-hydrolysing) (ir) (EC 3.5.2.9), encoded by WP_056692827.1 or (WP_056692824.1 and WP_056692827.1).

Aromatic Acid Breakdown
- 5-Carboxy-2-oxohept-3-enedioate + H+ → 2-Hydroxyhepta-2-4-dienedioate + CO2 in the cytosol. OPET decarboxylase, encoded by WP_056695604.1.

ORN transport
- ATP [cytosol] + H2O [cytosol] + Ornithine [extracellular space] → ADP [cytosol] + H+ [cytosol] + Ornithine [cytosol] + Phosphate [cytosol]. Ornithine transport via ABC system (EC 3.6.3.21), encoded by WP_056698373.1.

Porphyrin and chlorophyll metabolism
- Dihydrosirohydrochlorin + Nicotinamide adenine dinucleotide phosphate → H+ + Nicotinamide adenine dinucleotide phosphate - reduced + Sirohydrochlorin in the cytosol. PC2DHG, encoded by WP_082537196.1.

Gluconeogenesis
- H+ + Lipoamide + Pyruvate → S-Acetyldihydrolipoamide + CO2 in the cytosol. Pyruvate dehydrogenase (lipoamide) (EC 1.2.4.1), no gene assigned.

Glyoxylate Biosynthesis
- L 1 Pyrroline 3 hydroxy 5 carboxylate + H2O + H+ ⇌ L 4 Hydroxyglutamate semialdehyde in the cytosol. PHCHGS, no gene assigned.

Aromatic Compounds Degradation, Homogentisate pathway
- O2 + L-Phenylalanine + Tetrahydromonapterin → Dihydromonapterin + H2O + L-Tyrosine in the cytosol. L Phenylalanine tetrahydrobiopterinoxygen oxidoreductase  Tetrahydromonapterin, encoded by WP_056694151.1.

Amino acid metabolism: Proline and Arginine metabolism
- 2-Oxoglutarate + O2 + L-Proline → Trans 4 Hydroxy L proline + CO2 + Succinate in the cytosol. Prolyl 4-hydroxylase (EC 1.14.11.2), no gene assigned.

Translation
- Alpha-D-Ribose 5-phosphate + Uracil → H2O + Pseudouridine 5 phosphate in the cytosol. Pseudouridylate synthase, encoded by WP_056692107.1 or WP_056697342.1.

Vitamin B6 metabolism
- O2 + Pyridoxine → Hydrogen peroxide + Pyridoxal in the cytosol. Pyridoxine oxidase (EC 1.1.3.12, 1.4.3.5), encoded by WP_056695033.1.
- H+ + Nicotinamide adenine dinucleotide phosphate - reduced + Pyridoxal → Nicotinamide adenine dinucleotide phosphate + Pyridoxine in the cytosol. Pyridoxine:NADP+ 4-oxidoreductase (EC 1.1.1.65), encoded by WP_056699789.1.

Pyridoxine Metabolism
- 2 Hydrogen peroxide + Pyridoxamine → 2 H2O + Ammonium + 0.5 O2 + Pyridoxal in the cytosol. Pyridoxal oxidase (EC 1.4.3.5), encoded by WP_056695033.1.

Raffinose Metabolism
- H2O + Raffinose → D-Fructose + Melibiose in the cytosol. Raffinose hydrolyzing enzyme (EC 3.2.1.26), no gene assigned.

Glycogen and sucrose metabolism
- D-Fructose 6-phosphate + UDPglucose → H+ + Sucrose 6-phosphate + UDP in the cytosol. Sucrose phosphate synthase (EC 2.4.1.14), encoded by WP_056697978.1.

Alanine, aspartate and glutamate metabolism
- Pyruvate + L-Serine → L-Alanine + Hydroxypyruvate in the cytosol. Serine-pyruvate aminotransferase (EC 2.6.1.51), encoded by WP_056697077.1.

Thiamine metabolism
- H2O + Thiamin monophosphate → Phosphate + Thiamin in the cytosol. Thiamin phosphatase (EC 3.1.3.2), no gene assigned.
- H2O + Thiamin → 4-Amino-5-hydroxymethyl-2-methylpyrimidine + 4-Methyl-5-(2-hydroxyethyl)-thiazole + H+ in the cytosol. Thiaminase (EC 3.5.99.2), encoded by WP_056694761.1.

Aminosugar metabolism
- UDP-N-acetyl-D-glucosamine ⇌ UDP-N-acetyl-D-galactosamine in the cytosol. UDP-N-acetylglucosamine 4-epimerase (EC 5.1.3.2, 5.1.3.7), encoded by WP_056693231.1.

Amino sugar and nucleotide sugar metabolism
- H+ + Nicotinamide adenine dinucleotide - reduced + UDP-N-acetyl-3-O-(1-carboxyvinyl)-D-glucosamine → Nicotinamide adenine dinucleotide + UDP-N-acetylmuramate in the cytosol. UAGHD, encoded by WP_156382294.1.

UREA CYCLE
- H2O + 2 H+ + Urea → CO2 + 2 Ammonium in the cytosol. Urease (EC 3.5.1.5), encoded by WP_056694189.1 or WP_056694924.1 or (WP_056694189.1 and WP_056694195.1) or (WP_056694195.1 and WP_056694204.1) or (WP_056694189.1 and WP_056694195.1 and WP_056694204.1) or (WP_056694189.1 and WP_056694195.1 and WP_056694204.1 and WP_056694211.1 and WP_056694923.1 and WP_056694924.1 and WP_082537218.1).

Xylan Metabolism
- H2O + Xylan (8 backbone units, 2 glcur side chain) → 2 Xylan (4 backbone units, 1 glcur side chain) in the extracellular space. Xylanase (endo-acting) (extracellular), encoded by WP_056699075.1.